Glyoxylate and dicarboxylate metabolism in Staphylococcus epidermidis VCU041
Subsystem of AGORA2 Staphylococcus epidermidis VCU041, a genome-scale metabolic model of Staphylococcus epidermidis VCU041, version 2.01. It holds 7 reactions and 13 genes.

reaction | equation | compartment | EC | gene rule | PMID
2H3OGL: 2-Hydroxy-3-oxoadipate glyoxylate-lyase (carboxylating) | 2-Hydroxy-3-oxoadipate + CO2 ⇌ 2-Oxoglutarate + glyoxylate + H+ | cytosol | - | SEVCU041_RS08970 | -
GLFRDO: glu-L[c]:ferredoxin oxidoreductase (transaminating) | Oxidized ferredoxin + 2 L-glutamate ⇌ 2-Oxoglutarate + Reduced ferredoxin + L-glutamine | cytosol | 1.4.7.1 | 904320.3.132_5.peg | -
GLXO1: Glyoxylate Oxidase | glyoxylate + H2O + NAD+ → 2 H+ + NADH + oxalate(2-) | cytosol | - | SEVCU041_RS08665 or WP_001831598.1 or WP_002484528.1 or WP_002456688.1 or SEVCU041_RS08525 or EQW00_RS04705 [WP_001830423.1] | -
GLYCLTDx: Glycolate dehydrogenase (NAD) | glyoxylate + H+ + NADH → glycolate + NAD+ | cytosol | 1.1.1.26 | ((SEVCU041_RS00465 or SEVCU041_RS08105) and (SEVCU041_RS00465 or SEVCU041_RS08105)) or (SEVCU041_RS00465 or SEVCU041_RS08105) | -
GLYCLTDy: Glycolate Dehydrogenase (NADP) | glyoxylate + H+ + NADPH → glycolate + NADP+ | cytosol | 1.1.1.79 | (SEVCU041_RS00465 or SEVCU041_RS08105) and (SEVCU041_RS08105 or SEVCU041_RS00465) | -
FDH: Formate Dehydrogenase | Formate + NAD+ → CO2 + NADH | cytosol | 1.2.1.2 | SEVCU041_RS00320 or SEVCU041_RS00315 | -
PGLYCP: Phosphoglycolate Phosphatase | 2-phosphonatoglycolate(3-) + H2O → glycolate + phosphate | cytosol | 3.1.3.18 | SEVCU041_RS05765 | -

Genes: SEVCU041_RS08970, SEVCU041_RS00320, SEVCU041_RS00315, 904320.3.132_5.peg, SEVCU041_RS08665, WP_001831598.1, WP_002484528.1, WP_002456688.1, SEVCU041_RS08525, EQW00_RS04705, SEVCU041_RS00465, SEVCU041_RS08105, SEVCU041_RS05765